Glycine, serine and threonine metabolism in an organism or community that the file does not name
Subsystem of zeta_proteobacterium_SCGC_AB-137-I08_SEED_model (sandialabs/RetSynth), a genome-scale metabolic model of an organism or community that the file does not name. It holds 16 reactions and 24 genes.
The model file names no subsystems; reactions are grouped by the subsystem or pathway that their identifiers have in BiGG, VMH, KEGG or MetaCyc, so a group may be only a fragment of its pathway.

- NADP + L-Homoserine <-> H+ + L-Aspartate4-semialdehyde + NADPH in the cytosol_0. L-Homoserine:NADP+ oxidoreductase (EC 1.1.1.3), encoded by kb|g.29778.CDS.1988.
- NAD + L-Homoserine <-> H+ + L-Aspartate4-semialdehyde + NADH in the cytosol_0. L-Homoserine:NAD+ oxidoreductase (EC 1.1.1.3), encoded by kb|g.29778.CDS.1988.
- NAD + 3-Phosphoglycerate <-> H+ + NADH + 3-Phosphonooxypyruvate in the cytosol_0. 3-Phospho-D-glycerate:NAD+ 2-oxidoreductase (EC 1.1.1.95), encoded by kb|g.29778.CDS.1523 or kb|g.29778.CDS.1434.
- phosphoserine + 2-Oxoglutarate <-> 3-Phosphonooxypyruvate + L-Glutamate in the cytosol_0. 3-Phosphoserine:2-oxoglutarate aminotransferase (EC 2.6.1.52), encoded by kb|g.29778.CDS.1535.
- H2O + O2 + Glycine -> NH3 + Glyoxalate + H2O2 in the cytosol_0. Aminoacetic acid:oxygen oxidoreductase (deaminating) (EC 1.4.3.3), encoded by kb|g.29778.CDS.1936.
- ATP + L-Homoserine <-> O-Phospho-L-homoserine + ADP in the cytosol_0. ATP:L-homoserine O-phosphotransferase (EC 2.7.1.39), encoded by kb|g.29778.CDS.732.
- H2O + O-Phospho-L-homoserine -> L-Threonine + H+ + Phosphate in the cytosol_0. O-Phospho-L-homoserine phospho-lyase (adding water) (EC 4.2.99.2), encoded by kb|g.29778.CDS.2003 or kb|g.29778.CDS.794 or kb|g.29778.CDS.597.
- L-Threonine -> NH3 + 2-Oxobutyrate in the cytosol_0. L-threonine ammonia-lyase (EC 4.3.1.19), encoded by unknown gene.
- H+ + ATP + L-Aspartate <-> 4-Phospho-L-aspartate + ADP in the cytosol_0. ATP:L-aspartate 4-phosphotransferase (EC 2.7.2.4), encoded by kb|g.29778.CDS.808 or kb|g.29778.CDS.1347.
- 4-Phospho-L-aspartate + NADPH -> NADP + L-Aspartate4-semialdehyde + Phosphate in the cytosol_0. L-Aspartate-4-semialdehyde:NADP+ oxidoreductase (phosphorylating) (EC 1.2.1.11), encoded by kb|g.29778.CDS.1446 or kb|g.29778.CDS.935.
- phosphoserine + H2O -> H+ + Phosphate + L-Serine in the cytosol_0. L-O-Phosphoserine phosphohydrolase (EC 3.1.3.3), encoded by kb|g.29778.CDS.1062.
- Pyruvate + L-Serine <-> Hydroxypyruvate + L-Alanine in the cytosol_0. L-Serine:pyruvate aminotransferase (EC 2.6.1.51), encoded by kb|g.29778.CDS.1685 and kb|g.29778.CDS.1685.
- H2O + 5-10-Methylenetetrahydrofolate + Glycine <-> Tetrahydrofolate + L-Serine in the cytosol_0. 5,10-Methylenetetrahydrofolate:glycine hydroxymethyltransferase (EC 2.1.2.1), encoded by kb|g.29778.CDS.1203 or kb|g.29778.CDS.825.
- Tetrahydrofolate + S-Aminomethyldihydrolipoylprotein -> NH3 + 5-10-Methylenetetrahydrofolate + Dihydrolipolprotein in the cytosol_0. S-aminomethyldihydrolipoylprotein:(6S)-tetrahydrofolate (EC 2.1.2.10), encoded by kb|g.29778.CDS.1367 and kb|g.29778.CDS.1703.
- NAD + Dihydrolipolprotein <-> H+ + NADH + Lipoylprotein in the cytosol_0. dihydrolipoylprotein:NAD+ oxidoreductase (EC 1.8.1.4), encoded by kb|g.29778.CDS.1169 or (kb|g.29778.CDS.1367 and (kb|g.29778.CDS.842 or kb|g.29778.CDS.1450) and (kb|g.29778.CDS.41 or kb|g.29778.CDS.1787)) or (kb|g.29778.CDS.1367 and unknown gene).
- H+ + Lipoylprotein + Glycine -> CO2 + S-Aminomethyldihydrolipoylprotein in the cytosol_0. glycine:lipoylprotein oxidoreductase (decarboxylating and (EC 1.4.4.2), encoded by (kb|g.29778.CDS.842 or kb|g.29778.CDS.1450) or (kb|g.29778.CDS.41 or kb|g.29778.CDS.1787).